# Cardiolipin Biosynthesis CL(12:0/16:1(9Z)/16:1(9Z)/22:1(9Z)) (PW007433)

Organism: Saccharomyces cerevisiae S288C
Source: YMDB

## Proteins
Probable 1-acyl-sn-glycerol-3-phosphate acyltransferase (SLC1, YDL052C, P33333); Glycerol-3-phosphate O-acyltransferase 1 (GPT1, YBL011W, P32784); Glycerol-3-phosphate O-acyltransferase 2 (GPT2, YKR067W, P36148); Lysophospholipid acyltransferase (ALE1, YOR175C, Q08548); CDP-diacylglycerol--glycerol-3-phosphate 3-phosphatidyltransferase (PGS1, YCL004W, P25578); Phosphatidate cytidylyltransferase (CDS1, YBR029C, P38221); Cardiolipin synthase (CRD1, YDL142C, Q07560); Lipase 5 (TGL5, YOR081C, Q12043); Lipase 4 (TGL4, YKR089C, P36165); Phosphatidylglycerophosphatase GEP4, mitochondrial (GEP4, YHR100C, P38812); Taz1p (N1NWI7); Cld1p (N1P9W4); Mitochondrial distribution and morphology protein 35 (MDM35, YKL053C-A, O60200); Mitochondrial distribution and morphology protein 10 (MDM10, YAL010C, P18409); Maintenance of mitochondrial morphology protein 1 (MMM1, YLL006W, P41800); Mitochondrial distribution and morphology protein 34 (MDM34, YGL219C, P53083); Phosphatidate cytidylyltransferase, mitochondrial (TAM41, YGR046W, P53230); Protein UPS1, mitochondrial (UPS1, YLR193C, Q05776); Lysophosphatidic acid:oleoyl-CoA acyltransferase 1 (LOA1, YPR139C, Q06508); Mitochondrial distribution and morphology protein 12 (MDM12, YOL009C, Q92328)

## Metabolites
Coenzyme A; Glycerol 3-phosphate; Pyrophosphate; LPA(16:0/0:0); Cytidine triphosphate; Palmityl-CoA; Dihydroxyacetone phosphate; Cytidine monophosphate; NADPH; NADP; hexadec-2-enoyl-CoA; palmitoyl-CoA; hydron; water; phosphate; PA(12:0/16:1(9Z)); PA(16:0/16:1(9Z)); CL(12:0/16:1(9Z)/16:1(9Z)/22:1(9Z)); 1-MLCL(0:0/12:0/16:1(9Z)/16:1(9Z)); 2-MLCL(12:0/16:1(9Z)/16:1(9Z)/0:0); CDP-DG(12:0/16:1(9Z)); CDP-DG(16:1(9Z)/22:1(9Z)); PGP(16:0/16:0); PG(16:0/16:0); Glycerone phosphate

## Reactions of these enzymes among the pathway's metabolites
1. PA(12:0/16:1(9Z)) + Hydrogen Ion + Cytidine triphosphate => Pyrophosphate + CDP-DG(12:0/16:1(9Z)); enzyme: Phosphatidate cytidylyltransferase (CDS1), Phosphatidate cytidylyltransferase, mitochondrial (TAM41)
2. CDP-DG(12:0/16:1(9Z)) + Glycerol 3-phosphate => PGP(16:0/16:0) + Hydrogen Ion + Cytidine monophosphate; enzyme: CDP-diacylglycerol--glycerol-3-phosphate 3-phosphatidyltransferase (PGS1)
3. PGP(16:0/16:0) + water => phosphate + PG(16:0/16:0); enzyme: Phosphatidylglycerophosphatase GEP4, mitochondrial (GEP4)
4. PG(16:0/16:0) + CDP-DG(16:1(9Z)/22:1(9Z)) => Cytidine monophosphate + Hydrogen Ion + CL(12:0/16:1(9Z)/16:1(9Z)/22:1(9Z)); enzyme: Cardiolipin synthase (CRD1)
5. CL(12:0/16:1(9Z)/16:1(9Z)/22:1(9Z)) => 1-MLCL(0:0/12:0/16:1(9Z)/16:1(9Z)); enzyme: Cld1p (N1P9W4)
6. 2-MLCL(12:0/16:1(9Z)/16:1(9Z)/0:0) => CL(12:0/16:1(9Z)/16:1(9Z)/22:1(9Z)); enzyme: Taz1p (N1NWI7)